# Biosynthesis of amino acids - Brumicola nitratireducens
KEGG pathway gni01230
Organism: Brumicola nitratireducens (Prokaryotes > Bacteria > other Gammaproteobacteria > Brumicola)
Derived from the reference map by orthology, which does not show that the pathway is active here.
Class: Pathway map

Valine/isoleucine biosynthesis, pyruvate => valine / 2-oxobutanoate => isoleucine (module M00019, complete in this genome)
1. Pyruvate => (S)-2-Acetolactate. (S)-2-Acetolactate + CO2 <=> 2 Pyruvate (R00226, EC 2.2.1.6). Catalysed by acetolactate synthase I/II/III large subunit: ilvB (GNIT_2851), ilvB (GNIT_2968); acetolactate synthase I/III small subunit: ilvH (GNIT_2967).
2. (S)-2-Acetolactate <=> 3-Hydroxy-3-methyl-2-oxobutanoic acid (R05071, EC 1.1.1.86). Catalysed by ketol-acid reductoisomerase: ilvC (GNIT_3580).
3. 3-Hydroxy-3-methyl-2-oxobutanoic acid => (R)-2,3-Dihydroxy-3-methylbutanoate. (R)-2,3-Dihydroxy-3-methylbutanoate + NADP+ <=> 3-Hydroxy-3-methyl-2-oxobutanoic acid + NADPH + H+ (R04440, EC 1.1.1.86). Catalysed by ketol-acid reductoisomerase: ilvC.
  Alternative to steps 2-3: (S)-2-Acetolactate => (R)-2,3-Dihydroxy-3-methylbutanoate. (R)-2,3-Dihydroxy-3-methylbutanoate + NADP+ <=> (S)-2-Acetolactate + NADPH + H+ (R04439, EC 1.1.1.86). Catalysed by ketol-acid reductoisomerase: ilvC.
4. (R)-2,3-Dihydroxy-3-methylbutanoate => 3-Methyl-2-oxobutanoic acid. (R)-2,3-Dihydroxy-3-methylbutanoate <=> 3-Methyl-2-oxobutanoic acid + H2O (R04441, EC 4.2.1.9). Catalysed by dihydroxy-acid dehydratase: GNIT_3407, GNIT_3575.
5. 3-Methyl-2-oxobutanoic acid <=> L-Valine. L-Valine + 2-Oxoglutarate <=> 3-Methyl-2-oxobutanoic acid + L-Glutamate (R01214, EC 2.6.1.42). Catalysed by branched-chain amino acid aminotransferase: ilvE (GNIT_1168), ilvE (GNIT_2619).
6. New starting compound: 2-Oxobutanoate => (S)-2-Aceto-2-hydroxybutanoate. Pyruvate + 2-Oxobutanoate <=> (S)-2-Aceto-2-hydroxybutanoate + CO2 (R08648, EC 2.2.1.6). Catalysed by acetolactate synthase I/II/III large subunit: ilvB; acetolactate synthase I/III small subunit: ilvH.
7. (S)-2-Aceto-2-hydroxybutanoate <=> (R)-3-Hydroxy-3-methyl-2-oxopentanoate (R05069, EC 1.1.1.86). Catalysed by ketol-acid reductoisomerase: ilvC.
8. (R)-3-Hydroxy-3-methyl-2-oxopentanoate => (R)-2,3-Dihydroxy-3-methylpentanoate. (R)-2,3-Dihydroxy-3-methylpentanoate + NADP+ <=> (R)-3-Hydroxy-3-methyl-2-oxopentanoate + NADPH + H+ (R05068, EC 1.1.1.86). Catalysed by ketol-acid reductoisomerase: ilvC.
9. (R)-2,3-Dihydroxy-3-methylpentanoate => (S)-3-Methyl-2-oxopentanoic acid. (R)-2,3-Dihydroxy-3-methylpentanoate <=> (S)-3-Methyl-2-oxopentanoic acid + H2O (R05070, EC 4.2.1.9). Catalysed by dihydroxy-acid dehydratase: GNIT_3407, GNIT_3575.
10. (S)-3-Methyl-2-oxopentanoic acid <=> L-Isoleucine. L-Isoleucine + 2-Oxoglutarate <=> (S)-3-Methyl-2-oxopentanoic acid + L-Glutamate (R02199, EC 2.6.1.42). Catalysed by branched-chain amino acid aminotransferase: ilvE.

Lysine biosynthesis, succinyl-DAP pathway, aspartate => lysine (module M00016, complete in this genome)
1. L-Aspartate => 4-Phospho-L-aspartate. ATP + L-Aspartate <=> ADP + 4-Phospho-L-aspartate (R00480, EC 2.7.2.4). Catalysed by aspartate kinase: GNIT_0693; bifunctional aspartokinase / homoserine dehydrogenase 1: thrA (GNIT_2757).
2. 4-Phospho-L-aspartate => L-Aspartate 4-semialdehyde. L-Aspartate 4-semialdehyde + Orthophosphate + NADP+ <=> 4-Phospho-L-aspartate + NADPH + H+ (R02291, EC 1.2.1.11). Catalysed by aspartate-semialdehyde dehydrogenase: asd (GNIT_2200).
3. L-Aspartate 4-semialdehyde => (2S,4S)-4-Hydroxy-2,3,4,5-tetrahydrodipicolinate. L-Aspartate 4-semialdehyde + Pyruvate <=> (2S,4S)-4-Hydroxy-2,3,4,5-tetrahydrodipicolinate + H2O (R10147, EC 4.3.3.7). Catalysed by 4-hydroxy-tetrahydrodipicolinate synthase: dapA (GNIT_1767).
4. (2S,4S)-4-Hydroxy-2,3,4,5-tetrahydrodipicolinate => 2,3,4,5-Tetrahydrodipicolinate. 2,3,4,5-Tetrahydrodipicolinate + NAD+ + H2O <=> (2S,4S)-4-Hydroxy-2,3,4,5-tetrahydrodipicolinate + NADH + H+ (R04198, EC 1.17.1.8). Catalysed by 4-hydroxy-tetrahydrodipicolinate reductase: dapB (GNIT_2169). Alternatively: 2,3,4,5-Tetrahydrodipicolinate + NADP+ + H2O <=> (2S,4S)-4-Hydroxy-2,3,4,5-tetrahydrodipicolinate + NADPH + H+ (R04199, EC 1.17.1.8). Catalysed by 4-hydroxy-tetrahydrodipicolinate reductase: dapB.
5. 2,3,4,5-Tetrahydrodipicolinate => N-Succinyl-2-L-amino-6-oxoheptanedioate. Succinyl-CoA + 2,3,4,5-Tetrahydrodipicolinate + H2O <=> CoA + N-Succinyl-2-L-amino-6-oxoheptanedioate (R04365, EC 2.3.1.117). Catalysed by 2,3,4,5-tetrahydropyridine-2,6-dicarboxylate N-succinyltransferase: dapD (GNIT_2463).
6. N-Succinyl-2-L-amino-6-oxoheptanedioate => N-Succinyl-LL-2,6-diaminoheptanedioate. N-Succinyl-LL-2,6-diaminoheptanedioate + 2-Oxoglutarate <=> N-Succinyl-2-L-amino-6-oxoheptanedioate + L-Glutamate (R04475, EC 2.6.1.17). Catalysed by acetylornithine/N-succinyldiaminopimelate aminotransferase: argD (GNIT_0455).
7. N-Succinyl-LL-2,6-diaminoheptanedioate => LL-2,6-Diaminoheptanedioate. N-Succinyl-LL-2,6-diaminoheptanedioate + H2O <=> Succinate + LL-2,6-Diaminoheptanedioate (R02734, EC 3.5.1.18). Catalysed by succinyl-diaminopimelate desuccinylase: dapE (GNIT_1635).
8. LL-2,6-Diaminoheptanedioate <=> meso-2,6-Diaminoheptanedioate (R02735, EC 5.1.1.7). Catalysed by diaminopimelate epimerase: dapF (GNIT_0307).
9. meso-2,6-Diaminoheptanedioate => L-Lysine. meso-2,6-Diaminoheptanedioate <=> L-Lysine + CO2 (R00451, EC 4.1.1.20). Catalysed by diaminopimelate decarboxylase: lysA (GNIT_0308).

Histidine biosynthesis, PRPP => histidine (module M00026, complete in this genome)
1. 5-Phospho-alpha-D-ribose 1-diphosphate => 1-(5-Phospho-D-ribosyl)-ATP. 1-(5-Phospho-D-ribosyl)-ATP + Diphosphate <=> ATP + 5-Phospho-alpha-D-ribose 1-diphosphate (R01071, EC 2.4.2.17). Catalysed by ATP phosphoribosyltransferase: hisG (GNIT_1175).
2. 1-(5-Phospho-D-ribosyl)-ATP => Phosphoribosyl-AMP. 1-(5-Phospho-D-ribosyl)-ATP + H2O <=> Phosphoribosyl-AMP + Diphosphate (R04035, EC 3.6.1.31). Catalysed by phosphoribosyl-AMP cyclohydrolase / phosphoribosyl-ATP pyrophosphohydrolase: hisIE (GNIT_1166).
3. Phosphoribosyl-AMP => 5-(5-Phospho-D-ribosylaminoformimino)-1-(5-phosphoribosyl)-imidazole-4-carboxamide. Phosphoribosyl-AMP + H2O <=> 5-(5-Phospho-D-ribosylaminoformimino)-1-(5-phosphoribosyl)-imidazole-4-carboxamide (R04037, EC 3.5.4.19). Catalysed by phosphoribosyl-AMP cyclohydrolase / phosphoribosyl-ATP pyrophosphohydrolase: hisIE.
4. 5-(5-Phospho-D-ribosylaminoformimino)-1-(5-phosphoribosyl)-imidazole-4-carboxamide <=> N-(5'-Phospho-D-1'-ribulosylformimino)-5-amino-1-(5''-phospho-D-ribosyl)-4-imidazolecarboxamide (R04640, EC 5.3.1.16). Catalysed by phosphoribosylformimino-5-aminoimidazole carboxamide ribotide isomerase: hisA (GNIT_1170).
5. N-(5'-Phospho-D-1'-ribulosylformimino)-5-amino-1-(5''-phospho-D-ribosyl)-4-imidazolecarboxamide => D-erythro-1-(Imidazol-4-yl)glycerol 3-phosphate. N-(5'-Phospho-D-1'-ribulosylformimino)-5-amino-1-(5''-phospho-D-ribosyl)-4-imidazolecarboxamide + L-Glutamine <=> D-erythro-1-(Imidazol-4-yl)glycerol 3-phosphate + 1-(5'-Phosphoribosyl)-5-amino-4-imidazolecarboxamide + L-Glutamate (R04558, EC 4.3.2.10). Catalysed by imidazole glycerol-phosphate synthase subunit HisF: hisF (GNIT_1167); imidazole glycerol-phosphate synthase subunit HisH: hisH (GNIT_1171).
6. D-erythro-1-(Imidazol-4-yl)glycerol 3-phosphate => 3-(Imidazol-4-yl)-2-oxopropyl phosphate. D-erythro-1-(Imidazol-4-yl)glycerol 3-phosphate <=> 3-(Imidazol-4-yl)-2-oxopropyl phosphate + H2O (R03457, EC 4.2.1.19). Catalysed by imidazoleglycerol-phosphate dehydratase / histidinol-phosphatase: hisB (GNIT_1172).
7. 3-(Imidazol-4-yl)-2-oxopropyl phosphate => L-Histidinol phosphate. L-Histidinol phosphate + 2-Oxoglutarate <=> 3-(Imidazol-4-yl)-2-oxopropyl phosphate + L-Glutamate (R03243, EC 2.6.1.9). Catalysed by histidinol-phosphate aminotransferase: hisC (GNIT_1173), hisC (GNIT_1452).
8. L-Histidinol phosphate => L-Histidinol. L-Histidinol phosphate + H2O <=> L-Histidinol + Orthophosphate (R03013, EC 3.1.3.15). Catalysed by imidazoleglycerol-phosphate dehydratase / histidinol-phosphatase: hisB.
9. L-Histidinol => L-Histidinal. L-Histidinol + NAD+ <=> L-Histidinal + NADH + H+ (R03012, EC 1.1.1.23). Catalysed by histidinol dehydrogenase: hisD (GNIT_1174).
10. L-Histidinal => L-Histidine. L-Histidinal + H2O + NAD+ <=> L-Histidine + NADH + H+ (R01163, EC 1.1.1.23). Catalysed by histidinol dehydrogenase: hisD.

Shikimate pathway, phosphoenolpyruvate + erythrose-4P => chorismate (module M00022, complete in this genome)
1. Phosphoenolpyruvate + D-Erythrose 4-phosphate => 2-Dehydro-3-deoxy-D-arabino-heptonate 7-phosphate. Phosphoenolpyruvate + D-Erythrose 4-phosphate + H2O <=> 2-Dehydro-3-deoxy-D-arabino-heptonate 7-phosphate + Orthophosphate (R01826, EC 2.5.1.54). Catalysed by 3-deoxy-7-phosphoheptulonate synthase: aroF (GNIT_1223), aroF (GNIT_1362).
2. 2-Dehydro-3-deoxy-D-arabino-heptonate 7-phosphate => 3-Dehydroquinate. 2-Dehydro-3-deoxy-D-arabino-heptonate 7-phosphate <=> 3-Dehydroquinate + Orthophosphate (R03083, EC 4.2.3.4). Catalysed by 3-dehydroquinate synthase: aroB (GNIT_0469), aroB (GNIT_2376).
3. 3-Dehydroquinate => 3-Dehydroshikimate. 3-Dehydroquinate <=> 3-Dehydroshikimate + H2O (R03084, EC 4.2.1.10). Catalysed by 3-dehydroquinate dehydratase II: aroQ (GNIT_3446).
4. 3-Dehydroshikimate => Shikimate. Shikimate + NADP+ <=> 3-Dehydroshikimate + NADPH + H+ (R02413, EC 1.1.1.25). Catalysed by shikimate dehydrogenase: aroE (GNIT_0029).
5. Shikimate => Shikimate 3-phosphate. ATP + Shikimate <=> ADP + Shikimate 3-phosphate (R02412, EC 2.7.1.71). Catalysed by shikimate kinase: aroK (GNIT_0470).
6. Shikimate 3-phosphate => 5-O-(1-Carboxyvinyl)-3-phosphoshikimate. Phosphoenolpyruvate + Shikimate 3-phosphate <=> Orthophosphate + 5-O-(1-Carboxyvinyl)-3-phosphoshikimate (R03460, EC 2.5.1.19). Catalysed by 3-phosphoshikimate 1-carboxyvinyltransferase: aroA (GNIT_1778).
7. 5-O-(1-Carboxyvinyl)-3-phosphoshikimate => Chorismate. 5-O-(1-Carboxyvinyl)-3-phosphoshikimate <=> Chorismate + Orthophosphate (R01714, EC 4.2.3.5). Catalysed by chorismate synthase: GNIT_2273.

Tryptophan biosynthesis, chorismate => tryptophan (module M00023, complete in this genome)
1. Chorismate => Anthranilate. Chorismate + Ammonia <=> Anthranilate + Pyruvate + H2O (R00985, EC 4.1.3.27). Catalysed by anthranilate synthase component I: trpE (GNIT_1437); anthranilate synthase component II: trpG (GNIT_1436). Alternatively: Chorismate + L-Glutamine <=> Anthranilate + Pyruvate + L-Glutamate (R00986, EC 4.1.3.27). Catalysed by anthranilate synthase component I: trpE; anthranilate synthase component II: trpG.
2. Anthranilate => N-(5-Phospho-D-ribosyl)anthranilate. N-(5-Phospho-D-ribosyl)anthranilate + Diphosphate <=> Anthranilate + 5-Phospho-alpha-D-ribose 1-diphosphate (R01073, EC 2.4.2.18). Catalysed by anthranilate phosphoribosyltransferase: trpD (GNIT_1435).
3. N-(5-Phospho-D-ribosyl)anthranilate <=> 1-(2-Carboxyphenylamino)-1-deoxy-D-ribulose 5-phosphate (R03509, EC 5.3.1.24). Catalysed by indole-3-glycerol phosphate synthase / phosphoribosylanthranilate isomerase: trpCF (GNIT_1434).
4. 1-(2-Carboxyphenylamino)-1-deoxy-D-ribulose 5-phosphate => Indoleglycerol phosphate. 1-(2-Carboxyphenylamino)-1-deoxy-D-ribulose 5-phosphate <=> Indoleglycerol phosphate + CO2 + H2O (R03508, EC 4.1.1.48). Catalysed by indole-3-glycerol phosphate synthase / phosphoribosylanthranilate isomerase: trpCF.
5. Indoleglycerol phosphate => L-Tryptophan. L-Serine + Indoleglycerol phosphate <=> L-Tryptophan + D-Glyceraldehyde 3-phosphate + H2O (R02722, EC 4.2.1.20). Catalysed by tryptophan synthase alpha chain: trpA (GNIT_1432); tryptophan synthase beta chain: trpB (GNIT_1433).

Glycolysis, core module involving three-carbon compounds (module M00002, complete in this genome)
1. Glycerone phosphate <=> D-Glyceraldehyde 3-phosphate. D-Glyceraldehyde 3-phosphate <=> Glycerone phosphate (R01015, EC 5.3.1.1). Catalysed by triosephosphate isomerase (TIM): GNIT_2068.
2. D-Glyceraldehyde 3-phosphate <=> 3-Phospho-D-glyceroyl phosphate. D-Glyceraldehyde 3-phosphate + Orthophosphate + NAD+ <=> 3-Phospho-D-glyceroyl phosphate + NADH + H+ (R01061, EC 1.2.1.12). Catalysed by glyceraldehyde 3-phosphate dehydrogenase (phosphorylating): GNIT_2098, GNIT_2105.
3. 3-Phospho-D-glyceroyl phosphate <=> 3-Phospho-D-glycerate. ATP + 3-Phospho-D-glycerate <=> ADP + 3-Phospho-D-glyceroyl phosphate (R01512, EC 2.7.2.3). Catalysed by phosphoglycerate kinase: GNIT_2728.
4. 3-Phospho-D-glycerate <=> 2-Phospho-D-glycerate. 2-Phospho-D-glycerate <=> 3-Phospho-D-glycerate (R01518, EC 5.4.2.12). Catalysed by 2,3-bisphosphoglycerate-independent phosphoglycerate mutase: gpm (GNIT_0499).
5. 2-Phospho-D-glycerate <=> Phosphoenolpyruvate. 2-Phospho-D-glycerate <=> Phosphoenolpyruvate + H2O (R00658, EC 4.2.1.11). Catalysed by enolase 1/2/3: GNIT_2511.
6. Phosphoenolpyruvate => Pyruvate. ATP + Pyruvate <=> ADP + Phosphoenolpyruvate (R00200, EC 2.7.1.40). Catalysed by pyruvate kinase: GNIT_2113.

Threonine biosynthesis, aspartate => homoserine => threonine (module M00018, complete in this genome)
1. L-Aspartate => 4-Phospho-L-aspartate. Reaction R00480 (GNIT_0693, thrA), as in step 1 of module M00016.
2. 4-Phospho-L-aspartate => L-Aspartate 4-semialdehyde. Reaction R02291 (asd), as in step 2 of module M00016.
3. L-Aspartate 4-semialdehyde => L-Homoserine. L-Homoserine + NAD+ <=> L-Aspartate 4-semialdehyde + NADH + H+ (R01773, EC 1.1.1.3). Catalysed by bifunctional aspartokinase / homoserine dehydrogenase 1: thrA. Alternatively: L-Homoserine + NADP+ <=> L-Aspartate 4-semialdehyde + NADPH + H+ (R01775, EC 1.1.1.3). Catalysed by bifunctional aspartokinase / homoserine dehydrogenase 1: thrA.
4. L-Homoserine => O-Phospho-L-homoserine. ATP + L-Homoserine <=> ADP + O-Phospho-L-homoserine (R01771, EC 2.7.1.39). Catalysed by homoserine kinase: thrB (GNIT_2756).
5. O-Phospho-L-homoserine => L-Threonine. O-Phospho-L-homoserine + H2O <=> L-Threonine + Orthophosphate (R01466, EC 4.2.3.1). Catalysed by threonine synthase: GNIT_2755.

Pentose phosphate pathway, non-oxidative phase, fructose-6P => ribose-5P (module M00007, complete in this genome)
1. D-Fructose 6-phosphate + D-Glyceraldehyde 3-phosphate <=> D-Erythrose 4-phosphate + D-Xylulose 5-phosphate (R01067, EC 2.2.1.1). Catalysed by transketolase: GNIT_2730.
2. D-Erythrose 4-phosphate + D-Fructose 6-phosphate <=> Sedoheptulose 7-phosphate + D-Glyceraldehyde 3-phosphate. Sedoheptulose 7-phosphate + D-Glyceraldehyde 3-phosphate <=> D-Erythrose 4-phosphate + D-Fructose 6-phosphate (R08575, EC 2.2.1.2). Catalysed by transaldolase: GNIT_2750.
3. Sedoheptulose 7-phosphate + D-Glyceraldehyde 3-phosphate <=> D-Ribose 5-phosphate + D-Xylulose 5-phosphate (R01641, EC 2.2.1.1). Catalysed by transketolase: GNIT_2730.
4. D-Xylulose 5-phosphate <=> D-Ribulose 5-phosphate. D-Ribulose 5-phosphate <=> D-Xylulose 5-phosphate (R01529, EC 5.1.3.1). Catalysed by ribulose-phosphate 3-epimerase: rpe (GNIT_0460).
5. D-Ribulose 5-phosphate <=> D-Ribose 5-phosphate. D-Ribose 5-phosphate <=> D-Ribulose 5-phosphate (R01056, EC 5.3.1.6). Catalysed by ribose 5-phosphate isomerase A: rpiA (GNIT_2663).

Citrate cycle, first carbon oxidation, oxaloacetate => 2-oxoglutarate (module M00010, complete in this genome)
1. Oxaloacetate + Acetyl-CoA => Citrate. Citrate + CoA <=> Acetyl-CoA + H2O + Oxaloacetate (R00351, EC 2.3.3.1, 2.3.3.5). Catalysed by citrate synthase: GNIT_2034, GNIT_3429; 2-methylcitrate synthase: GNIT_3155.
2. Citrate => Isocitrate. Citrate <=> cis-Aconitate + H2O (R01325, EC 4.2.1.3). Catalysed by aconitate hydratase 2 / 2-methylisocitrate dehydratase: acnB (GNIT_0691); aconitate hydratase A / 2-methylisocitrate dehydratase: GNIT_2625. Then: Isocitrate <=> cis-Aconitate + H2O (R01900, EC 4.2.1.3). Catalysed by aconitate hydratase 2 / 2-methylisocitrate dehydratase: acnB; aconitate hydratase A / 2-methylisocitrate dehydratase: GNIT_2625. Alternatively: Citrate <=> Isocitrate (R01324, EC 4.2.1.3). Catalysed by aconitate hydratase 2 / 2-methylisocitrate dehydratase: acnB; aconitate hydratase A / 2-methylisocitrate dehydratase: GNIT_2625.
3. Isocitrate => 2-Oxoglutarate. Isocitrate + NADP+ <=> Oxalosuccinate + NADPH + H+ (R01899, EC 1.1.1.42). Catalysed by isocitrate dehydrogenase: icd (GNIT_2134). Then: Oxalosuccinate <=> 2-Oxoglutarate + CO2 (R00268, EC 1.1.1.42). Catalysed by isocitrate dehydrogenase: icd. Alternatively: Isocitrate + NADP+ <=> 2-Oxoglutarate + CO2 + NADPH + H+ (R00267, EC 1.1.1.42). Catalysed by isocitrate dehydrogenase: icd. Alternatively: Isocitrate + NAD+ <=> 2-Oxoglutarate + CO2 + NADH + H+ (R00709, EC 1.1.1.41). Catalysed by isocitrate dehydrogenase (NAD+): GNIT_2478.

Serine biosynthesis, glycerate-3P => serine (module M00020, complete in this genome)
1. 3-Phospho-D-glycerate <=> 3-Phosphonooxypyruvate. 3-Phospho-D-glycerate + NAD+ <=> 3-Phosphonooxypyruvate + NADH + H+ (R01513, EC 1.1.1.95). Catalysed by D-3-phosphoglycerate dehydrogenase / 2-oxoglutarate reductase: serA (GNIT_2664).
2. 3-Phosphonooxypyruvate <=> O-Phospho-L-serine. O-Phospho-L-serine + 2-Oxoglutarate <=> 3-Phosphonooxypyruvate + L-Glutamate (R04173, EC 2.6.1.52). Catalysed by phosphoserine aminotransferase: serC (GNIT_1777).
3. O-Phospho-L-serine => L-Serine. O-Phospho-L-serine + H2O <=> L-Serine + Orthophosphate (R00582, EC 3.1.3.3). Catalysed by phosphoserine phosphatase: serB (GNIT_1092).

Proline biosynthesis, glutamate => proline (module M00015, complete in this genome)
1. L-Glutamate => L-Glutamyl 5-phosphate. ATP + L-Glutamate <=> ADP + L-Glutamyl 5-phosphate (R00239, EC 2.7.2.11). Catalysed by glutamate 5-kinase: proB (GNIT_0750), proB (GNIT_3587).
2. L-Glutamyl 5-phosphate => L-Glutamate 5-semialdehyde. L-Glutamate 5-semialdehyde + Orthophosphate + NADP+ <=> L-Glutamyl 5-phosphate + NADPH + H+ (R03313, EC 1.2.1.41). Catalysed by glutamate-5-semialdehyde dehydrogenase: proA (GNIT_0751), proA (GNIT_3586).
3. L-Glutamate 5-semialdehyde => (S)-1-Pyrroline-5-carboxylate. L-Glutamate 5-semialdehyde <=> (S)-1-Pyrroline-5-carboxylate + H2O (R03314). Non-enzymatic.
4. (S)-1-Pyrroline-5-carboxylate => L-Proline. L-Proline + NADP+ <=> (S)-1-Pyrroline-5-carboxylate + NADPH + H+ (R01251, EC 1.5.1.2). Catalysed by pyrroline-5-carboxylate reductase: GNIT_2746.

Arginine biosynthesis, ornithine => arginine (module M00844, complete in this genome)
1. Carbamoyl phosphate + L-Ornithine => L-Citrulline. Carbamoyl phosphate + L-Ornithine <=> Orthophosphate + L-Citrulline (R01398, EC 2.1.3.3). Catalysed by ornithine carbamoyltransferase: argF (GNIT_0481).
2. L-Citrulline + L-Aspartate => N-(L-Arginino)succinate. ATP + L-Citrulline + L-Aspartate <=> AMP + Diphosphate + N-(L-Arginino)succinate (R01954, EC 6.3.4.5). Catalysed by argininosuccinate synthase: argG (GNIT_0480).
3. N-(L-Arginino)succinate => L-Arginine + Fumarate. N-(L-Arginino)succinate <=> Fumarate + L-Arginine (R01086, EC 4.3.2.1). Catalysed by argininosuccinate lyase: argH (GNIT_0479).

Cysteine biosynthesis, serine => cysteine (module M00021, complete in this genome)
1. L-Serine => O-Acetyl-L-serine. L-Serine + Acetyl-CoA <=> O-Acetyl-L-serine + CoA (R00586, EC 2.3.1.30). Catalysed by serine O-acetyltransferase: cysE (GNIT_1017).
2. O-Acetyl-L-serine + Hydrogen sulfide => L-Cysteine. O-Acetyl-L-serine + Hydrogen sulfide <=> L-Cysteine + Acetate (R00897, EC 2.5.1.47). Catalysed by cysteine synthase: cysK (GNIT_1906).

Methionine biosynthesis, aspartate => homoserine => methionine (module M00017, partly present)
1. L-Aspartate => 4-Phospho-L-aspartate. Reaction R00480 (GNIT_0693, thrA), as in step 1 of module M00016.
2. 4-Phospho-L-aspartate => L-Aspartate 4-semialdehyde. Reaction R02291 (asd), as in step 2 of module M00016.
3. L-Aspartate 4-semialdehyde => L-Homoserine. Reaction R01773 (thrA), as in step 3 of module M00018. Alternatively: Reaction R01775 (thrA), as in step 3 of module M00018.
4. L-Homoserine => O-Succinyl-L-homoserine. Succinyl-CoA + L-Homoserine <=> CoA + O-Succinyl-L-homoserine (R01777, EC 2.3.1.46). Catalysed by homoserine O-acetyltransferase/O-succinyltransferase: metX (GNIT_0858), metX (GNIT_2182); homoserine O-succinyltransferase/O-acetyltransferase: metA (GNIT_2338).
5. O-Succinyl-L-homoserine => L-Cystathionine. Reaction R03260. No gene is listed for this step.
6. From the product of step 3: L-Homoserine => O-Phospho-L-homoserine. Reaction R01771 (thrB), as in step 4 of module M00018.
7. O-Phospho-L-homoserine => L-Cystathionine. Reaction R13363. No gene is listed for this step.
8. L-Cystathionine => L-Homocysteine. L-Cystathionine + H2O <=> L-Homocysteine + Ammonia + Pyruvate (R01286, EC 4.4.1.13). Catalysed by cysteine-S-conjugate beta-lyase: patB (GNIT_0573).
9. L-Homocysteine => L-Methionine. 5-Methyltetrahydrofolate + L-Homocysteine <=> Tetrahydrofolate + L-Methionine (R00946, EC 2.1.1.13). Catalysed by 5-methyltetrahydrofolate--homocysteine methyltransferase: metH (GNIT_2335).

Arginine biosynthesis, glutamate => acetylcitrulline => arginine (module M00845, partly present)
1. L-Glutamate => N-Acetyl-L-glutamate. Acetyl-CoA + L-Glutamate <=> CoA + N-Acetyl-L-glutamate (R00259, EC 2.3.1.1). Catalysed by amino-acid N-acetyltransferase: argA (GNIT_0478).
2. N-Acetyl-L-glutamate => N-Acetyl-L-glutamate 5-phosphate. ATP + N-Acetyl-L-glutamate <=> ADP + N-Acetyl-L-glutamate 5-phosphate (R02649, EC 2.7.2.8). Catalysed by acetylglutamate kinase: argB (GNIT_0482).
3. N-Acetyl-L-glutamate 5-phosphate => N-Acetyl-L-glutamate 5-semialdehyde. N-Acetyl-L-glutamate 5-semialdehyde + Orthophosphate + NADP+ <=> N-Acetyl-L-glutamate 5-phosphate + NADPH + H+ (R03443, EC 1.2.1.38). Catalysed by N-acetyl-gamma-glutamyl-phosphate reductase: argC (GNIT_0483).
4. N-Acetyl-L-glutamate 5-semialdehyde => N-Acetylornithine. N-Acetylornithine + 2-Oxoglutarate <=> N-Acetyl-L-glutamate 5-semialdehyde + L-Glutamate (R02283, EC 2.6.1.11). Catalysed by acetylornithine/N-succinyldiaminopimelate aminotransferase: argD.
5. N-Acetylornithine + Carbamoyl phosphate => N-Acetyl-L-citrulline. Reaction R07245. No gene is listed for this step.
6. N-Acetyl-L-citrulline => L-Citrulline. Reaction R09107. No gene is listed for this step.
7. L-Citrulline + L-Aspartate => N-(L-Arginino)succinate. Reaction R01954 (argG), as in step 2 of module M00844.
8. N-(L-Arginino)succinate => L-Arginine + Fumarate. Reaction R01086 (argH), as in step 3 of module M00844.

Phenylalanine biosynthesis, chorismate => phenylpyruvate => phenylalanine (module M00024, partly present)
1. Chorismate <=> Prephenate (R01715, EC 5.4.99.5). Catalysed by chorismate mutase / prephenate dehydratase: GNIT_1225; chorismate mutase / prephenate dehydrogenase: GNIT_1224.
2. Prephenate => Phenylpyruvate. Prephenate <=> Phenylpyruvate + H2O + CO2 (R01373, EC 4.2.1.51). Catalysed by chorismate mutase / prephenate dehydratase: GNIT_1225.
3. Phenylpyruvate => L-Phenylalanine. L-Phenylalanine + 2-Oxoglutarate <=> Phenylpyruvate + L-Glutamate (R00694, EC 2.6.1.1, 2.6.1.9). Catalysed by aspartate aminotransferase: aspC (GNIT_1916); histidinol-phosphate aminotransferase: hisC.

Tyrosine biosynthesis, chorismate => HPP => tyrosine (module M00025, partly present)
1. Chorismate => Prephenate. Reaction R01715 (GNIT_1225, GNIT_1224), as in step 1 of module M00024.
2. Prephenate => 3-(4-Hydroxyphenyl)pyruvate. Prephenate + NAD+ <=> 3-(4-Hydroxyphenyl)pyruvate + CO2 + NADH + H+ (R01728, EC 1.3.1.12). Catalysed by chorismate mutase / prephenate dehydrogenase: GNIT_1224.
3. 3-(4-Hydroxyphenyl)pyruvate => L-Tyrosine. L-Tyrosine + 2-Oxoglutarate <=> 3-(4-Hydroxyphenyl)pyruvate + L-Glutamate (R00734, EC 2.6.1.1, 2.6.1.9). Catalysed by aspartate aminotransferase: aspC; histidinol-phosphate aminotransferase: hisC.

Isoleucine biosynthesis, pyruvate => 2-oxobutanoate (module M00535, partly present)
1. Pyruvate => (R)-2-Methylmalate. Reaction R07399. No gene is listed for this step.
2. (R)-2-Methylmalate => 2-Methylmaleate. (R)-2-Methylmalate <=> 2-Methylmaleate + H2O (R03896, EC 4.2.1.35). Catalysed by 3-isopropylmalate/(R)-2-methylmalate dehydratase large subunit: leuC (GNIT_0986), leuC (GNIT_3187), leuC (GNIT_3427); 3-isopropylmalate/(R)-2-methylmalate dehydratase small subunit: leuD (GNIT_0985), leuD (GNIT_3186), GNIT_3426.
3. 2-Methylmaleate => D-erythro-3-Methylmalate. 2-Methylmaleate + H2O <=> D-erythro-3-Methylmalate (R03898, EC 4.2.1.35). Catalysed by 3-isopropylmalate/(R)-2-methylmalate dehydratase large subunit: leuC; 3-isopropylmalate/(R)-2-methylmalate dehydratase small subunit: leuD, GNIT_3426.
4. D-erythro-3-Methylmalate => 2-Oxobutanoate. 2-Oxobutanoate + CO2 + NADH + H+ <=> D-erythro-3-Methylmalate + NAD+ (R00994, EC 1.1.1.85). Catalysed by 3-isopropylmalate dehydrogenase: leuB (GNIT_0987).

Further reactions
  L-Threonine => 2-Oxobutanoate. L-Threonine <=> 2-Oxobutanoate + Ammonia (R00996, EC 4.3.1.19). Catalysed by threonine dehydratase: ilvA (GNIT_0779), ilvA (GNIT_3574).
  L-Methionine => S-Adenosyl-L-methionine. Orthophosphate + Diphosphate + S-Adenosyl-L-methionine <=> ATP + L-Methionine + H2O (R00177, EC 2.5.1.6). Catalysed by S-adenosylmethionine synthetase: GNIT_2732.
  S-Adenosyl-L-homocysteine => S-Ribosyl-L-homocysteine. S-Adenosyl-L-homocysteine + H2O <=> S-Ribosyl-L-homocysteine + Adenine (R00194, EC 3.2.2.9). Catalysed by adenosylhomocysteine nucleosidase: mtnN (GNIT_0080), mtnN (GNIT_0872).
  L-Cystathionine => L-Cysteine. L-Cystathionine + H2O <=> L-Cysteine + Ammonia + 2-Oxobutanoate (R01001, EC 4.4.1.1). Catalysed by cystathionine gamma-lyase: GNIT_2090.
  D-Fructose 6-phosphate <=> D-Fructose 1,6-bisphosphate. ATP + D-Fructose 6-phosphate <=> ADP + D-Fructose 1,6-bisphosphate (R00756, EC 2.7.1.11). Catalysed by 6-phosphofructokinase 1: GNIT_1847.
  D-Fructose 1,6-bisphosphate <=> D-Glyceraldehyde 3-phosphate. D-Fructose 1,6-bisphosphate <=> Glycerone phosphate + D-Glyceraldehyde 3-phosphate (R01068, EC 4.1.2.13). Catalysed by fructose-bisphosphate aldolase, class I: GNIT_2727.
  L-Arogenate => L-Phenylalanine. L-Arogenate <=> L-Phenylalanine + H2O + CO2 (R00691, EC 4.2.1.51). Catalysed by chorismate mutase / prephenate dehydratase: GNIT_1225.
  D-Ribose 5-phosphate => 5-Phospho-alpha-D-ribose 1-diphosphate. ATP + D-Ribose 5-phosphate <=> AMP + 5-Phospho-alpha-D-ribose 1-diphosphate (R01049, EC 2.7.6.1). Catalysed by ribose-phosphate pyrophosphokinase: prsA (GNIT_2146).
  3-Methyl-2-oxobutanoic acid => alpha-Isopropylmalate. alpha-Isopropylmalate + CoA <=> Acetyl-CoA + 3-Methyl-2-oxobutanoic acid + H2O (R01213, EC 2.3.3.13). Catalysed by 2-isopropylmalate synthase: leuA (GNIT_0988).
  alpha-Isopropylmalate => (2R,3S)-3-Isopropylmalate. (2R,3S)-3-Isopropylmalate <=> alpha-Isopropylmalate (R10170, EC 4.2.1.33). Catalysed by 3-isopropylmalate/(R)-2-methylmalate dehydratase large subunit: leuC; 3-isopropylmalate/(R)-2-methylmalate dehydratase small subunit: leuD, GNIT_3426.
  (2R,3S)-3-Isopropylmalate => 4-Methyl-2-oxopentanoate. (2R,3S)-3-Isopropylmalate + NAD+ <=> 4-Methyl-2-oxopentanoate + CO2 + NADH + H+ (R10052, EC 1.1.1.85). Catalysed by 3-isopropylmalate dehydrogenase: leuB.
  L-Aspartate <=> Oxaloacetate. L-Aspartate + 2-Oxoglutarate <=> Oxaloacetate + L-Glutamate (R00355, EC 2.6.1.1). Catalysed by aspartate aminotransferase: aspC.
  L-Aspartate => L-Asparagine. ATP + L-Aspartate + L-Glutamine + H2O <=> AMP + Diphosphate + L-Asparagine + L-Glutamate (R00578, EC 6.3.5.4). Catalysed by asparagine synthase (glutamine-hydrolysing): GNIT_2234, GNIT_2561.
  L-Glutamate => L-Glutamine. ATP + L-Glutamate + Ammonia <=> ADP + Orthophosphate + L-Glutamine (R00253, EC 6.3.1.2). Catalysed by glutamine synthetase: GNIT_0584.
  L-Glutamine => L-Glutamate. 2 L-Glutamate + NADP+ <=> L-Glutamine + 2-Oxoglutarate + NADPH + H+ (R00114, EC 1.4.1.13). Catalysed by glutamate synthase (NADPH) large chain: gltB (GNIT_0877); glutamate synthase (NADPH) small chain: gltD (GNIT_0876).
  L-Threonine <=> Glycine. L-Threonine <=> Glycine + Acetaldehyde (R00751, EC 4.1.2.48). Catalysed by threonine aldolase: GNIT_1586.
  Glycine <=> L-Serine. 5,10-Methylenetetrahydrofolate + Glycine + H2O <=> Tetrahydrofolate + L-Serine (R00945, EC 2.1.2.1). Catalysed by glycine hydroxymethyltransferase: GNIT_1102.
  L-Serine => Pyruvate. L-Serine <=> Pyruvate + Ammonia (R00220, EC 4.3.1.17, 4.3.1.19). Catalysed by L-serine dehydratase: sdaA (GNIT_1955); threonine dehydratase: ilvA.
  2-Oxoglutarate <=> L-Glutamate. L-Alanine + 2-Oxoglutarate <=> Pyruvate + L-Glutamate (R00258, EC 2.6.1.2). Catalysed by alanine-synthesizing transaminase: GNIT_1743.
  (S)-1-Pyrroline-5-carboxylate => L-Proline. L-Proline + NAD+ <=> (S)-1-Pyrroline-5-carboxylate + NADH + H+ (R01248, EC 1.5.1.2). Catalysed by pyrroline-5-carboxylate reductase: GNIT_2746.
  O-Phospho-L-serine => L-Cysteine. O-Phospho-L-serine + Hydrogen sulfide <=> L-Cysteine + Orthophosphate (R07274, EC 2.5.1.47). Catalysed by cysteine synthase: cysK.
  L-Phenylalanine => L-Tyrosine. Tetrahydrobiopterin + L-Phenylalanine + Oxygen <=> Dihydrobiopterin + L-Tyrosine + H2O (R01795, EC 1.14.16.1). Catalysed by phenylalanine-4-hydroxylase: phhA (GNIT_2313).
  L-Histidinol => L-Histidine. L-Histidinol + 2 NAD+ + H2O <=> L-Histidine + 2 NADH + 2 H+ (R01158, EC 1.1.1.23). Catalysed by histidinol dehydrogenase: hisD.
  L-Leucine <=> 4-Methyl-2-oxopentanoate. L-Leucine + 2-Oxoglutarate <=> 4-Methyl-2-oxopentanoate + L-Glutamate (R01090, EC 2.6.1.42). Catalysed by branched-chain amino acid aminotransferase: ilvE.

Modules complete in this genome
  Valine/isoleucine biosynthesis, pyruvate => valine / 2-oxobutanoate => isoleucine (M00019)
  Serine biosynthesis, glycerate-3P => serine (M00020)
  Cysteine biosynthesis, serine => cysteine (M00021)
  Shikimate pathway, phosphoenolpyruvate + erythrose-4P => chorismate (M00022)
  Tryptophan biosynthesis, chorismate => tryptophan (M00023)
  Histidine biosynthesis, PRPP => histidine (M00026)
  Citrate cycle, first carbon oxidation, oxaloacetate => 2-oxoglutarate (M00010)
  Glycolysis, core module involving three-carbon compounds (M00002)
  PRPP biosynthesis, ribose-5P => PRPP (M00005)
  Pentose phosphate pathway, non-oxidative phase, fructose-6P => ribose-5P (M00007)
  Proline biosynthesis, glutamate => proline (M00015)
  Lysine biosynthesis, succinyl-DAP pathway, aspartate => lysine (M00016)
  Threonine biosynthesis, aspartate => homoserine => threonine (M00018)
  Isoleucine biosynthesis, threonine => 2-oxobutanoate => isoleucine (M00570)
  Leucine biosynthesis, 2-oxoisovalerate => 2-oxoisocaproate (M00432)
  Arginine biosynthesis, ornithine => arginine (M00844)
